NAD Metabolism in Acinetobacter junii 65
Subsystem of EMBL GEMs Acinetobacter junii 65, a genome-scale metabolic model of Acinetobacter junii 65. It holds 5 reactions and 4 genes.
The model file names no subsystems; reactions are grouped by the subsystem or pathway that their identifiers have in BiGG, VMH, KEGG or MetaCyc, so a group may be only a fragment of its pathway.

1. Nicotinate-mononucleotide adenylyltransferase (NADS2), EC 6.3.5.1
   ATP + Deamino-NAD+ + L-Glutamine + H2O → AMP + L-Glutamate + H+ + NAD+ + Diphosphate  (cytosol)
   Genes: WP_042892612.1

2. NMN synthetase (NMNS), EC 2.4.2.12
   H+ + Nicotinamide + 5-Phospho-alpha-D-ribose 1-diphosphate → NMN + Diphosphate  (cytosol)
   Genes: WP_075696134.1

3. Nicotinamide ribonucleotide phosphohydrolase (NMNHYD), EC 3.1.3.5
   H2O + NMN → Phosphate + N Ribosylnicotinamide C11H15N2O5  (cytosol)
   Genes: WP_004963578.1 or WP_075696749.1

4. Nucleotide phosphatase (NP1), EC 2.4.2.1
   H+ + Nicotinate + Alpha-D-Ribose 1-phosphate → Phosphate + Nicotinate D-ribonucleoside  (cytosol)

5. Nicotinate D-ribonucleotide synthase (ATP) (NICRNS), EC 2.7.1.173
   ATP + Nicotinate D-ribonucleoside → ADP + H+ + Nicotinate D-ribonucleotide  (cytosol)
   Genes: WP_004963578.1 or WP_075696749.1